Miscellaneous in Arthrobacter castelli DSM 16402
Subsystem of AGORA 1.03 Arthrobacter castelli DSM 16402, a genome-scale metabolic model of Arthrobacter castelli DSM 16402. It holds 3 reactions and 3 genes.

- carbon dioxide + Water ⇌ proton + Bicarbonate in the cytosol. Carboxylic Acid Dissociation, encoded by g.207043.CDS.1028.
- Water + triphosphate(5-) → proton + hydrogenphosphate + Diphosphate in the cytosol. Inorganic Triphosphatase (EC 3.6.1.25), no gene assigned.
- Hydrogen peroxide + methanol → formaldehyde + 2 Water in the cytosol. Peroxidase (Multiple Substrates) (EC 1.11.1.21, 1.11.1.6, 1.11.1.7), encoded by g.207043.CDS.96 or g.207043.CDS.341.